Glycerophospholipid metabolism in an organism or community that the file does not name
Subsystem of (Ecoli_split_inter)-(basic)-(all)-(3.0) (bgoli/cbmpy-dev), a genome-scale metabolic model of an organism or community that the file does not name. It holds 5 reactions.
The model file names no subsystems; reactions are grouped by the subsystem or pathway that their identifiers have in BiGG, VMH, KEGG or MetaCyc, so a group may be only a fragment of its pathway.

- H2O + sn-Glycero-3-phospho-1-inositol → Glycerol 3-phosphate + myo-Inositol + H+ in the cytosol. Glycerophosphodiester phosphodiesterase (Glycerophosphoinositol) (EC 3.1.4.44), no gene assigned.
- H2O + Glycerophosphoglycerol → Glycerol 3-phosphate + H+ + Glycerol in the cytosol. Glycerophosphodiester phosphodiesterase (Glycerophosphoglycerol) (EC 3.1.4.46), no gene assigned.
- H2O + Glycerophosphoserine → Glycerol 3-phosphate + L-Serine + H+ in the cytosol. Glycerophosphodiester phosphodiesterase (Glycerophosphoserine) (EC 3.1.4.46), no gene assigned.
- H2O + sn-Glycero-3-phosphoethanolamine → Ethanolamine + H+ + Glycerol 3-phosphate in the cytosol. Glycerophosphodiester phosphodiesterase (Glycerophosphoethanolamine) (EC 3.1.4.2, 3.1.4.46), no gene assigned.
- H2O + sn-Glycero-3-phosphocholine → Glycerol 3-phosphate + Choline + H+ in the cytosol. Glycerophosphodiester phosphodiesterase (Glycerophosphocholine) (EC 3.1.4.2, 3.1.4.46), no gene assigned.